Reactions with no subsystem in Bacillus cereus (strain ZK / E33L) (part 4 of 7)
Subsystem of Path2Models BMID000000141068, a genome-scale metabolic model of Bacillus cereus (strain ZK / E33L). It holds 862 reactions and 796 genes.

- AH2 + 3-oxocholest-4,24-dien-26-oyl-CoA ⇌ 3-oxocholest-4-en-26-oyl-CoA + an oxidized electron acceptor in the intracellular. MNXR62671_i (EC 1.3.99.-), no gene assigned.
- 2 H(+) + 3-oxocholest-4-en-26-oate + CoA + ATP ⇌ diphosphate(3-) + AMP + 3-oxocholest-4-en-26-oyl-CoA in the intracellular. MNXR62670_i (EC 6.2.1.3), encoded by MetaCyc_GHG7_3195_MONOMER or MetaCyc_GHG7_2756_MONOMER.
- H(+) + diphosphate(3-) + GTP ⇌ H(+) + guanosine 3'-diphosphate 5'-triphosphate + H2O in the intracellular. MNXR63945_i (EC 3.1.7.2), no gene assigned.
- a carboxy-adenylated small subunit of molybdopterin synthase + diphosphate(3-) ⇌ a small subunit of molybdopterin synthase + ATP in the intracellular. MNXR21418_i (EC 2.7.7.80), no gene assigned.
- H(+) + ATP + molybdopterin(3-) ⇌ diphosphate(3-) + adenylyl-molybdopterin in the intracellular. MNXR63502_i (EC 2.7.7.75), no gene assigned.
- H(+) + molybdic acid + adenylyl-molybdopterin ⇌ 3 H(+) + AMP + H2O + MoO2-molybdopterin cofactor in the intracellular. adenylyl-molybdopterin:molybdate molybdate transferase (AMP-forming) (EC 2.10.1.1), no gene assigned.
- H(+) + MoO2-molybdopterin cofactor + GTP ⇌ diphosphate(3-) + Mo(VI)-molybdopterin guanine dinucleotide in the intracellular. MNXR63860_i (EC 2.7.7.77), encoded by MetaCyc_GHG7_4532_MONOMER or MetaCyc_GHG7_4573_MONOMER.
- diphosphate(3-) + AMP + α-linolenoyl-CoA ⇌ CoA + ATP + alpha-linolenate in the intracellular. MNXR55347_i (EC 6.2.1.3), encoded by MetaCyc_GHG7_3195_MONOMER or MetaCyc_GHG7_2756_MONOMER.
- diphosphate(3-) + AMP + a 2,3,4-saturated fatty acyl CoA ⇌ CoA + ATP + a 2,3,4-saturated fatty acid in the intracellular. MNXR61858_i (EC 6.2.1.3), encoded by MetaCyc_GHG7_3195_MONOMER or MetaCyc_GHG7_3398_MONOMER or MetaCyc_GHG7_2756_MONOMER.
- H2O + fatty aldehyde + NAD(+) ⇌ 2 H(+) + NADH(2-) + a 2,3,4-saturated fatty acid in the intracellular. MNXR64144_i (EC 1.2.1.-), encoded by MetaCyc_GHG7_3330_MONOMER.
- H(+) + NADH(2-) + 3-[(3aS,4S,5R,7aS)-5-hydroxy-7a-methyl-1-oxo-octahydro-1H-inden-4-yl]-3-oxopropanoyl-CoA ⇌ NAD(+) + 3-[(3aS,4S,5R,7aS)-5-hydroxy-7a-methyl-1-oxo-octahydro-1H-inden-4-yl]-3-hydroxypropanoyl-CoA in the intracellular. MNXR22345_i (EC 1.1.1.35), no gene assigned.
- H2O + (2E)-3-[(3aS,4S,5R,7aS)-5-hydroxy-7a-methyl-1-oxo-octahydro-1H-inden-4-yl]prop-2-enoyl-CoA ⇌ 3-[(3aS,4S,5R,7aS)-5-hydroxy-7a-methyl-1-oxo-octahydro-1H-inden-4-yl]-3-hydroxypropanoyl-CoA in the intracellular. MNXR22344_i (EC 4.2.1.-), no gene assigned.
- H(+) + NADH(2-) + propanoyl-CoA ⇌ CoA + NAD(+) + propanal in the intracellular. MNXR62675_i (EC 1.2.1.-), no gene assigned.
- 4 H(+) + NADH(2-) + 3-oxocholest-4-en-26-oate ⇌ 3-oxocholest-4-en-26-al + H2O + NAD(+) in the intracellular. MNXR62693_i (EC 1.2.1.-), no gene assigned.
- H(+) + NADH(2-) + dioxygen + 3-oxocholest-4-en-26-ol ⇌ 3-oxocholest-4-en-26-al + 2 H2O + NAD(+) in the intracellular. MNXR62694_i (EC 1.1.1.-), no gene assigned.
- H(+) + NADH(2-) + 3,24-dioxocholest-4-en-26-oyl-CoA ⇌ NAD(+) + 24-hydroxy-3-oxocholest-4-en-26-oyl-CoA in the intracellular. MNXR22320_i (EC 1.1.1.35), no gene assigned.
- H2O + 3-oxocholest-4,24-dien-26-oyl-CoA ⇌ 24-hydroxy-3-oxocholest-4-en-26-oyl-CoA in the intracellular. MNXR22319_i (EC 4.2.1.-), no gene assigned.
- 2 H(+) + NADH(2-) + 3-oxo-24-ethyl-cholest-4-en-26-oate ⇌ 3-oxo-24-ethyl-26-al-cholest-4-ene + H2O + NAD(+) in the intracellular. MNXR22364_i (EC 1.2.1.-), no gene assigned.
- H(+) + NADH(2-) + 3-oxo-24-ethyl-26-al-cholest-4-ene ⇌ 3-oxo-24-ethyl-26-hydroxy-cholest-4-ene + NAD(+) in the intracellular. MNXR22365_i (EC 1.1.1.-), no gene assigned.
- H(+) + NADH(2-) + 3-oxo-24-ethyl-cholest-4-ene + dioxygen ⇌ 3-oxo-24-ethyl-26-hydroxy-cholest-4-ene + H2O + NAD(+) in the intracellular. MNXR22366_i (EC 1.14.13.-), no gene assigned.
- H(+) + NADH(2-) + an oxidized electron acceptor ⇌ AH2 + NAD(+) in the intracellular. NADH:acceptor oxidoreductase (EC 1.6.99.3, 1.6.99.5), encoded by MetaCyc_GHG7_756_MONOMER or MetaCyc_GHG7_1224_MONOMER or MetaCyc_GHG7_1228_MONOMER or MetaCyc_GHG7_1919_MONOMER.
- 3-oxo-24-ethyl-cholest-4,24-dien-26-oyl-CoA + AH2 ⇌ 3-oxo-24-ethyl-cholest-4-en-26-oyl-CoA + an oxidized electron acceptor in the intracellular. MNXR62687_i (EC 1.3.99.-), no gene assigned.
- 2 H(+) + 3-oxo-24-ethyl-cholest-4-en-26-oate + CoA + ATP ⇌ 3-oxo-24-ethyl-cholest-4-en-26-oyl-CoA + diphosphate(3-) + AMP in the intracellular. MNXR22363_i (EC 6.2.1.-), no gene assigned.
- diphosphate(3-) + AMP + eicosapentaenoyl-CoA ⇌ CoA + all-cis-5,8,11,14,17-icosapentaenoate + ATP in the intracellular. MNXR62726_i (EC 6.2.1.3), encoded by MetaCyc_GHG7_3195_MONOMER or MetaCyc_GHG7_2756_MONOMER.
- caprate + CoA + ATP ⇌ diphosphate(3-) + AMP + decanoyl-CoA in the intracellular. MNXR1994_i (EC 6.2.1.3), encoded by MetaCyc_GHG7_3195_MONOMER.
- an oxidized electron-transfer flavoprotein + decanoyl-CoA ⇌ a reduced electron-transfer flavoprotein + trans-dec-2-enoyl-CoA in the intracellular. MNXR63112_i (EC 1.3.8.7), encoded by MetaCyc_GHG7_2186_MONOMER or MetaCyc_GHG7_2356_MONOMER or MetaCyc_GHG7_2886_MONOMER or MetaCyc_GHG7_4812_MONOMER or MetaCyc_GHG7_5120_MONOMER.
- an oxidized electron-transfer flavoprotein + 2-methylbutanoyl-CoA ⇌ a reduced electron-transfer flavoprotein + 2-methylbut-2-enoyl-CoA in the intracellular. MNXR36760_i (EC 1.3.8.5), no gene assigned.
- crotonoyl-CoA(4-) + a reduced electron-transfer flavoprotein ⇌ an oxidized electron-transfer flavoprotein + butanoyl-CoA in the intracellular. MNXR20180_i (EC 1.3.8.1), no gene assigned.
- an oxidized electron-transfer flavoprotein + a medium-chain 2,3,4-saturated fatty acyl CoA ⇌ a reduced electron-transfer flavoprotein + a medium-chain trans-2,3-dehydroacyl-CoA in the intracellular. MNXR62459_i (EC 1.3.8.7), encoded by MetaCyc_GHG7_2186_MONOMER or MetaCyc_GHG7_2356_MONOMER or MetaCyc_GHG7_2886_MONOMER or MetaCyc_GHG7_4812_MONOMER or MetaCyc_GHG7_5120_MONOMER.
- an oxidized electron-transfer flavoprotein + a 2,3,4-saturated fatty acyl CoA ⇌ a reduced electron-transfer flavoprotein + a trans-2-enoyl-CoA in the intracellular. MNXR61857_i (EC 1.3.8.-), encoded by MetaCyc_GHG7_2186_MONOMER or MetaCyc_GHG7_2356_MONOMER or MetaCyc_GHG7_2886_MONOMER or MetaCyc_GHG7_4812_MONOMER or MetaCyc_GHG7_5120_MONOMER.
- H2O + a trans-2-enoyl-CoA ⇌ a (3S)-3-hydroxyacyl-CoA in the intracellular. MNXR20333_i (EC 4.2.1.17, 4.2.1.74), encoded by MetaCyc_GHG7_881_MONOMER or MetaCyc_GHG7_2190_MONOMER or MetaCyc_GHG7_2360_MONOMER or MetaCyc_GHG7_2755_MONOMER or MetaCyc_GHG7_3304_MONOMER or MetaCyc_GHG7_4334_MONOMER or MetaCyc_GHG7_4814_MONOMER.
- a (3R)-3-hydroxyacyl-CoA ⇌ a (3S)-3-hydroxyacyl-CoA in the intracellular. MNXR20609_i (EC 5.1.2.3), no gene assigned.
- H(+) + NADH(2-) + 3-oxo-fatty acyl-CoA(4-) ⇌ a (3S)-3-hydroxyacyl-CoA + NAD(+) in the intracellular. MNXR61444_i (EC 1.1.1.211, 1.1.1.35), no gene assigned.
- H(+) + NADH(2-) + 2-methylbutanal ⇌ 2-methylbutan-1-ol + NAD(+) in the intracellular. MNXR22908_i (EC 1.1.1.1), encoded by MetaCyc_GHG7_192_MONOMER or MetaCyc_GHG7_767_MONOMER or MetaCyc_GHG7_2078_MONOMER or MetaCyc_GHG7_2121_MONOMER or MetaCyc_GHG7_2401_MONOMER or MetaCyc_GHG7_2460_MONOMER or MetaCyc_GHG7_2906_MONOMER or MetaCyc_GHG7_3288_MONOMER or MetaCyc_GHG7_4176_MONOMER.
- H(+) + NADH(2-) + (5-hydroxyindol-3-yl)acetaldehyde ⇌ NAD(+) + 5-hydroxytryptophol in the intracellular. MNXR21032_i (EC 1.1.1.1), encoded by MetaCyc_GHG7_192_MONOMER or MetaCyc_GHG7_767_MONOMER or MetaCyc_GHG7_2078_MONOMER or MetaCyc_GHG7_2121_MONOMER or MetaCyc_GHG7_2401_MONOMER or MetaCyc_GHG7_2460_MONOMER or MetaCyc_GHG7_2906_MONOMER or MetaCyc_GHG7_3288_MONOMER or MetaCyc_GHG7_4176_MONOMER.
- H(+) + 5-hydroxytryptophol glucuronide + UDP ⇌ 5-hydroxytryptophol + UDP-alpha-D-glucuronate(3-) in the intracellular. MNXR62210_i (EC 2.4.1.17), encoded by MetaCyc_GHG7_5642_MONOMER.
- UDP + triiodothyroacetate ester glucuronide ⇌ 3,3',5-triiodothyroacetate + UDP-alpha-D-glucuronate(3-) in the intracellular. MNXR62183_i (EC 2.4.1.17), encoded by MetaCyc_GHG7_5642_MONOMER.
- H(+) + UDP + triiodothyroacetate ether glucuronide ⇌ 3,3',5-triiodothyroacetate + UDP-alpha-D-glucuronate(3-) in the intracellular. MNXR62184_i (EC 2.4.1.17), encoded by MetaCyc_GHG7_5642_MONOMER.
- UDP + a glucuronosylated glucuronoside acceptor ⇌ a non-glucuronosylated glucuronoside acceptor + UDP-alpha-D-glucuronate(3-) in the intracellular. MNXR64214_i (EC 2.4.1.17), encoded by MetaCyc_GHG7_5642_MONOMER.
- H(+) + UDP + L-thyroxine phenolic β-D-glucuronide ⇌ thyroxine + UDP-alpha-D-glucuronate(3-) in the intracellular. MNXR62177_i (EC 2.4.1.17), encoded by MetaCyc_GHG7_5642_MONOMER.
- H(+) + UDP + L-thyroxine acyl β-D-glucuronide ⇌ thyroxine + UDP-alpha-D-glucuronate(3-) in the intracellular. MNXR62179_i (EC 2.4.1.17), encoded by MetaCyc_GHG7_5642_MONOMER.
- H(+) + UDP + N-acetyl-serotonin glucuronide ⇌ N-acetylserotonin + UDP-alpha-D-glucuronate(3-) in the intracellular. MNXR62277_i (EC 2.4.1.17), encoded by MetaCyc_GHG7_5642_MONOMER.
- H(+) + UDP + trans-3-hydroxycotinine-glucuronide ⇌ trans-3-hydroxycotinine + UDP-alpha-D-glucuronate(3-) in the intracellular. MNXR64121_i (EC 2.4.1.17), encoded by MetaCyc_GHG7_5642_MONOMER.
- H(+) + 3,5,3'-triiodo-L-thyronine acyl β-D-glucuronide + UDP ⇌ 3,3',5-triiodo-L-thyronine + UDP-alpha-D-glucuronate(3-) in the intracellular. MNXR62180_i (EC 2.4.1.17), encoded by MetaCyc_GHG7_5642_MONOMER.
- H(+) + 3,5,3'-triiodo-L-thyronine phenolic β-D-glucuronide + UDP ⇌ 3,3',5-triiodo-L-thyronine + UDP-alpha-D-glucuronate(3-) in the intracellular. MNXR62178_i (EC 2.4.1.17), encoded by MetaCyc_GHG7_5642_MONOMER.
- (-)-cotinine + UDP-alpha-D-glucuronate(3-) ⇌ cotinine-glucuronide + UDP in the intracellular. MNXR64126_i (EC 2.4.1.17), encoded by MetaCyc_GHG7_5642_MONOMER.
- UDP + tetraiodothyroacetate ester glucuronide ⇌ UDP-alpha-D-glucuronate(3-) + tetraiodothyroacetate in the intracellular. MNXR62182_i (EC 2.4.1.17), encoded by MetaCyc_GHG7_5642_MONOMER.
- H(+) + UDP + tetraiodothyroacetate ether glucuronide ⇌ UDP-alpha-D-glucuronate(3-) + tetraiodothyroacetate in the intracellular. MNXR62181_i (EC 2.4.1.17), encoded by MetaCyc_GHG7_5642_MONOMER.
- UDP + nicotine-glucuronide ⇌ (S)-nicotine + UDP-alpha-D-glucuronate(3-) in the intracellular. MNXR64151_i (EC 2.4.1.17), encoded by MetaCyc_GHG7_5642_MONOMER.
- H(+) + UDP + mycophenolic acid phenolic glucuronide ⇌ mycophenolate + UDP-alpha-D-glucuronate(3-) in the intracellular. MNXR58379_i (EC 2.4.1.17), encoded by MetaCyc_GHG7_5642_MONOMER.
- UDP + mycophenolic acid O-acyl-glucuronide ⇌ mycophenolate + UDP-alpha-D-glucuronate(3-) in the intracellular. MNXR58378_i (EC 2.4.1.17), encoded by MetaCyc_GHG7_5642_MONOMER.
- H(+) + UDP + oleanolate 3 beta-D-glucuronoside ⇌ oleanolate + UDP-alpha-D-glucuronate(3-) in the intracellular. MNXR63657_i (EC 2.4.1.17), encoded by MetaCyc_GHG7_5642_MONOMER.
- H(+) + NADH(2-) + 3-indoleglycolaldehyde ⇌ NAD(+) + indole-3-glycol in the intracellular. MNXR22689_i (EC 1.1.1.1), encoded by MetaCyc_GHG7_192_MONOMER or MetaCyc_GHG7_767_MONOMER or MetaCyc_GHG7_2078_MONOMER or MetaCyc_GHG7_2121_MONOMER or MetaCyc_GHG7_2401_MONOMER or MetaCyc_GHG7_2460_MONOMER or MetaCyc_GHG7_2906_MONOMER or MetaCyc_GHG7_3288_MONOMER or MetaCyc_GHG7_4176_MONOMER.
- H(+) + NADH(2-) + 3-methylbutanal ⇌ isoamylol + NAD(+) in the intracellular. 3-Methylbutanol:NAD(P) oxidoreductase (EC 1.1.1.1, 1.1.1.265), encoded by MetaCyc_GHG7_192_MONOMER or MetaCyc_GHG7_767_MONOMER or MetaCyc_GHG7_2078_MONOMER or MetaCyc_GHG7_2121_MONOMER or MetaCyc_GHG7_2401_MONOMER or MetaCyc_GHG7_2460_MONOMER or MetaCyc_GHG7_2906_MONOMER or MetaCyc_GHG7_3288_MONOMER or MetaCyc_GHG7_4176_MONOMER.
- phytol + NAD(+) ⇌ phytenal: C20H38O + NADH(2-) + H(+) in the intracellular. RXN66-478, no gene assigned.
- H(+) + NADH(2-) + ketone ⇌ a secondary alcohol + NAD(+) in the intracellular. Secondary_alcohol:NAD+ oxidoreductase (EC 1.1.1.1, 1.1.1.-), encoded by MetaCyc_GHG7_192_MONOMER or MetaCyc_GHG7_767_MONOMER or MetaCyc_GHG7_2078_MONOMER or MetaCyc_GHG7_2121_MONOMER or MetaCyc_GHG7_2401_MONOMER or MetaCyc_GHG7_2460_MONOMER or MetaCyc_GHG7_2906_MONOMER or MetaCyc_GHG7_3288_MONOMER or MetaCyc_GHG7_4176_MONOMER.
- H(+) + NADH(2-) + 3-methylthiopropanal ⇌ 3-methylthiopropanol + NAD(+) in the intracellular. MNXR22914_i (EC 1.1.1.1), encoded by MetaCyc_GHG7_192_MONOMER or MetaCyc_GHG7_767_MONOMER or MetaCyc_GHG7_2078_MONOMER or MetaCyc_GHG7_2121_MONOMER or MetaCyc_GHG7_2401_MONOMER or MetaCyc_GHG7_2460_MONOMER or MetaCyc_GHG7_2906_MONOMER or MetaCyc_GHG7_3288_MONOMER or MetaCyc_GHG7_4176_MONOMER.
- H(+) + NADH(2-) + 3-methoxy-4-hydroxyphenylglycolaldehyde ⇌ 3-methoxy-4-hydroxyphenylglycol + NAD(+) in the intracellular. MNXR21100_i (EC 1.1.1.1), encoded by MetaCyc_GHG7_192_MONOMER or MetaCyc_GHG7_767_MONOMER or MetaCyc_GHG7_2078_MONOMER or MetaCyc_GHG7_2121_MONOMER or MetaCyc_GHG7_2401_MONOMER or MetaCyc_GHG7_2460_MONOMER or MetaCyc_GHG7_2906_MONOMER or MetaCyc_GHG7_3288_MONOMER or MetaCyc_GHG7_4176_MONOMER.
- H(+) + NADH(2-) + lipoamide ⇌ (R)-dihydrolipoamide + NAD(+) in the intracellular. Dihydrolipoamide:NAD+ oxidoreductase (EC 1.8.1.4), encoded by MetaCyc_GHG7_2572_MONOMER or MetaCyc_GHG7_3790_MONOMER or MetaCyc_GHG7_3976_MONOMER.
- (R)-dihydrolipoamide + acetyl-CoA(4-) ⇌ CoA + S-acetyldihydrolipoamide in the intracellular. MNXR55828_i (EC 2.3.1.12), encoded by MetaCyc_GHG7_2573_MONOMER or MetaCyc_GHG7_3791_MONOMER.
- H(+) + NADH(2-) + a [lipoyl-carrier protein] N6-lipoyl-L-lysine ⇌ a [lipoyl-carrier protein] N6-dihydrolipoyl-L-lysine + NAD(+) in the intracellular. MNXR61473_i (EC 1.8.1.4), encoded by MetaCyc_GHG7_2572_MONOMER or MetaCyc_GHG7_3790_MONOMER or MetaCyc_GHG7_3976_MONOMER.
- H(+) + NADH(2-) + an [apo BCAA dehydrogenase E2 protein] N6-lipoyl-L-lysine ⇌ an [apo BCAA dehydrogenase E2 protein] N6-dihydrolipoyl-L-lysine + NAD(+) in the intracellular. MNXR22918_i (EC 1.8.1.4), no gene assigned.
- isobutyryl-CoA + an [apo BCAA dehydrogenase E2 protein] N6-dihydrolipoyl-L-lysine ⇌ an [apo BCAA dehydrogenase E2 protein] N6-S-[2-methylpropanoyl]dihydrolipoyl-L-lysine + CoA in the intracellular. MNXR19382_i (EC 2.3.1.168), no gene assigned.
- H(+) + 3-methyl-2-oxobutanoate + an [apo BCAA dehydrogenase E2 protein] N6-lipoyl-L-lysine ⇌ an [apo BCAA dehydrogenase E2 protein] N6-S-[2-methylpropanoyl]dihydrolipoyl-L-lysine + CO(2) in the intracellular. MNXR61463_i (EC 1.2.4.4), encoded by MetaCyc_GHG7_3974_MONOMER or MetaCyc_GHG7_3975_MONOMER.
- H(+) + 3-oxo monocarboxylic acid ⇌ CO(2) + methyl ketone in the intracellular. MNXR62871_i (EC 4.1.1.-), no gene assigned.
- glycine + a [glycine-cleavage complex H protein] N6-lipoyl-L-lysine ⇌ a [glycine-cleavage complex H protein] N6-aminomethyldihydrolipoyl-L-lysine + CO(2) in the intracellular. MNXR20389_i (EC 1.4.4.2), encoded by MetaCyc_GHG7_4040_MONOMER or MetaCyc_GHG7_4041_MONOMER.
- H(+) + a 2(R)-hydroperoxy fatty acid ⇌ CO(2) + H2O + fatty aldehyde in the intracellular. MNXR63219_i, no gene assigned.
- H2O + fatty aldehyde + NAD(+) ⇌ 2 H(+) + NADH(2-) + a straight chain 2,3,4-saturated fatty acid in the intracellular. MNXR64148_i (EC 1.2.1.-), no gene assigned.
- diphosphate(3-) + AMP + a straight chain 2,3,4-saturated fatty acyl CoA ⇌ CoA + ATP + a straight chain 2,3,4-saturated fatty acid in the intracellular. MNXR64149_i (EC 6.2.1.-), encoded by MetaCyc_GHG7_3195_MONOMER.
- NADH(2-) + H2O ⇌ (6R)-6beta-hydroxy-1,4,5,6-tetrahydronicotinamide adenine dinucleotide in the intracellular. MNXR22349_i, no gene assigned.
- NADH(2-) + H2O ⇌ (6S)-6beta-hydroxy-1,4,5,6-tetrahydronicotinamide adenine dinucleotide in the intracellular. MNXR22348_i, no gene assigned.
- H(+) + NADH(2-) + a [2-oxoglutarate dehydrogenase E2 protein] N6-lipoyl-L-lysine ⇌ a [2-oxoglutarate dehydrogenase E2 protein] N6-dihydrolipoyl-L-lysine + NAD(+) in the intracellular. MNXR22917_i (EC 1.8.1.4), no gene assigned.
- 2 H(+) + NADH(2-) + urate ⇌ 9H-xanthine + H2O + NAD(+) in the intracellular. MNXR26379_i (EC 1.17.1.4), no gene assigned.
- H(+) + NADH(2-) + dipicolinate ⇌ NAD(+) + (S)-2,3-dihydrodipicolinate in the intracellular. MNXR22664_i, encoded by MetaCyc_GHG7_3624_MONOMER or MetaCyc_GHG7_3625_MONOMER.
- H(+) + NADH(2-) + 17alpha-hydroxypregn-5-ene-3,20-dione ⇌ 17alpha-hydroxypregnenolone + NAD(+) in the intracellular. MNXR11285_i (EC 1.1.1.145), encoded by MetaCyc_GHG7_3006_MONOMER.
- H(+) + NADH(2-) + 3-oxo-24-ethyl-cholest-5-ene ⇌ sitosterol + NAD(+) in the intracellular. MNXR22367_i (EC 1.1.1.145), encoded by MetaCyc_GHG7_3006_MONOMER.
- H(+) + NADH(2-) + cholest-5-en-3-one ⇌ cholesterol + NAD(+) in the intracellular. MNXR22309_i (EC 1.1.1.145), encoded by MetaCyc_GHG7_3006_MONOMER.
- H(+) + NADH(2-) + a 3-oxo-δ5-steroid ⇌ a 3β-hydroxy-δ5-steroid + NAD(+) in the intracellular. MNXR19173_i (EC 1.1.1.145), encoded by MetaCyc_GHG7_3006_MONOMER.
- H(+) + NADH(2-) + pregn-5-ene-3,20-dione ⇌ pregnenolone + NAD(+) in the intracellular. MNXR24684_i (EC 1.1.1.145), encoded by MetaCyc_GHG7_3006_MONOMER.
- H(+) + NADH(2-) + 3-dehydrocholate ⇌ isocholate + NAD(+) in the intracellular. MNXR21503_i, encoded by MetaCyc_GHG7_3006_MONOMER.
- H(+) + NADH(2-) + D-proline zwitterion ⇌ 5-aminopentanoate + NAD(+) in the intracellular. MNXR11142_i (EC 1.21.4.-, 1.21.4.1), no gene assigned.
- H(+) + NADH(2-) + L-sorbopyranose ⇌ L-iditol + NAD(+) in the intracellular. L-iditol:NAD+ 2-oxidoreductase (EC 1.1.1.14), encoded by MetaCyc_GHG7_824_MONOMER.
- H(+) + NADH(2-) + keto-D-fructose ⇌ D-glucitol + NAD(+) in the intracellular. MNXR21907_i (EC 1.1.1.14), encoded by MetaCyc_GHG7_824_MONOMER.
- phytenal: C20H38O + NAD(+) + H2O ⇌ phytenate: C20H37O2 + NADH(2-) + 2 H(+) in the intracellular. RXN66-479, encoded by MetaCyc_GHG7_3330_MONOMER.
- H2O + NAD(+) + 3-dimethylsulfoniopropionaldehyde ⇌ 2 H(+) + NADH(2-) + S,S-dimethyl-beta-propiothetin in the intracellular. MNXR24001_i (EC 1.2.1.3), encoded by MetaCyc_GHG7_3330_MONOMER.
- H2O + D-glyceraldehyde 3-phosphate + NAD(+) ⇌ 2 H(+) + NADH(2-) + 3-phospho-D-glycerate in the intracellular. MNXR22555_i (EC 1.2.1.3), encoded by MetaCyc_GHG7_3330_MONOMER.
- 2 H(+) + NADH(2-) + (2-trans-6-trans)-farnesoate ⇌ (2E,6E)-farnesal + H2O + NAD(+) in the intracellular. MNXR62414_i (EC 1.2.1.3), encoded by MetaCyc_GHG7_3330_MONOMER.
- H2O + octanal + NAD(+) ⇌ 2 H(+) + NADH(2-) + octanoate in the intracellular. MNXR20704_i (EC 1.2.1.3), encoded by MetaCyc_GHG7_3330_MONOMER.
- H2O + fluoroacetaldehyde + NAD(+) ⇌ 2 H(+) + NADH(2-) + fluoroacetate in the intracellular. fluoroacetaldehyde:NAD+ oxidoreductase (EC 1.2.1.69), no gene assigned.
- H(+) + NADH(2-) + a D-threo-aldono-1,5-lactone ⇌ a D-threo-aldose + NAD(+) in the intracellular. MNXR20269_i (EC 1.1.1.122), encoded by MetaCyc_GHG7_3184_MONOMER.
- 5,6,7,8-tetrahydrobiopterin + NAD(+) ⇌ H(+) + NADH(2-) + 7,8-dihydrobiopterin in the intracellular. MNXR37719_i (EC 1.5.1.-), no gene assigned.
- 4a-hydroxytetrahydrobiopterin ⇌ H2O + 7,8-dihydrobiopterin in the intracellular. MNXR37718_i (EC 4.2.1.96), encoded by MetaCyc_GHG7_4164_MONOMER.
- H(+) + NADH(2-) + acetyl-CoA(4-) + acetaldehyde ⇌ CoA + acetoin + NAD(+) in the intracellular. acetyl-CoA:acetoin O-acetyltransferase (EC 2.3.1.190), no gene assigned.
- diphosphate(3-) + AMP + octanoyl-CoA(4-) ⇌ CoA + ATP + octanoate in the intracellular. MNXR2041_i (EC 6.2.1.2, 6.2.1.3), encoded by MetaCyc_GHG7_3195_MONOMER.
- phytenate: C20H37O2 + ATP + CoA ⇌ phytenoyl-CoA: C41H68N7O17P3S + AMP + diphosphate(3-) in the intracellular. RXN66-480, encoded by MetaCyc_GHG7_3195_MONOMER or MetaCyc_GHG7_2756_MONOMER.
- a 2-methyl branched 2,3,4-saturated fatty acid: + CoA + ATP ⇌ a 2-methyl branched 2,3,4-saturated fatty acyl-CoA: + diphosphate(3-) + AMP in the intracellular. RXN66-483, encoded by MetaCyc_GHG7_3195_MONOMER.
- diphosphate(3-) + AMP + linoleoyl-CoA(4-) ⇌ CoA + linoleate + ATP in the intracellular. MNXR2015_i (EC 6.2.1.3), encoded by MetaCyc_GHG7_3195_MONOMER or MetaCyc_GHG7_2756_MONOMER.
- diphosphate(3-) + AMP + a 3-methyl-branched 2,3,4-saturated fatty acyl-CoA ⇌ CoA + ATP + a 3-methyl-branched 2,3,4-saturated fatty acid in the intracellular. MNXR64141_i (EC 6.2.1.-), encoded by MetaCyc_GHG7_3195_MONOMER.
- diphosphate(3-) + (Z)-15-tetracosenoyl-CoA + AMP ⇌ CoA + ATP + nervonate in the intracellular. MNXR55353_i (EC 6.2.1.3), encoded by MetaCyc_GHG7_3195_MONOMER or MetaCyc_GHG7_2756_MONOMER.
- pristanate + CoA + ATP ⇌ pristanoyl-CoA + diphosphate(3-) + AMP in the intracellular. RXN66-484, encoded by MetaCyc_GHG7_3195_MONOMER.
- diphosphate(3-) + AMP + 3-[(3aS,4S,7aS)-7a-methyl-1,5-dioxo-octahydro-1H-inden-4-yl]propanoyl-CoA ⇌ CoA + ATP + 9,17-dioxo-1,2,3,4,10,19-hexanorandrostan-5-oate in the intracellular. MNXR22341_i (EC 6.2.1.3), encoded by MetaCyc_GHG7_3195_MONOMER or MetaCyc_GHG7_2756_MONOMER.
- diphosphate(3-) + RNA ⇌ RNA + ribonucleoside triphosphate in the intracellular. MNXR14612_i (EC 2.7.7.48, 2.7.7.6), encoded by MetaCyc_GHG7_5365_MONOMER or MetaCyc_MONOMERHG7_122 or MetaCyc_GHG7_109_MONOMER or MetaCyc_GHG7_110_MONOMER or MetaCyc_GHG7_143_MONOMER or MetaCyc_GHG7_1569_MONOMER or MetaCyc_GHG7_1654_MONOMER or MetaCyc_GHG7_2589_MONOMER or MetaCyc_GHG7_3364_MONOMER or MetaCyc_GHG7_3502_MONOMER or MetaCyc_GHG7_3692_MONOMER or MetaCyc_GHG7_4911_MONOMER or MetaCyc_GHG7_5027_MONOMER or MetaCyc_GHG7_5118_MONOMER.
- RNA + ribonucleoside diphosphate ⇌ RNA + phosphate in the intracellular. MNXR17217_i (EC 2.7.7.56, 2.7.7.8), encoded by MetaCyc_GHG7_4297_MONOMER or MetaCyc_GHG7_3629_MONOMER.
- RNA + H2O ⇌ a 3' phosphooligonucleotide + nucleoside 3'-phosphate in the intracellular. MNXR61660_i (EC 3.1.27.1, 3.1.27.5), encoded by MetaCyc_GHG7_4251_MONOMER.
- H2O + a nucleoside 2',3'-cyclic phosphate ⇌ H(+) + nucleoside 3'-phosphate in the intracellular. Nucleoside-2',3'-cyclic-phosphate 3'-nucleotidohydrolase (EC 3.1.4.16), encoded by MetaCyc_GHG7_2332_MONOMER.
- H2O + nucleoside 3'-phosphate ⇌ ribonucleoside + phosphate in the intracellular. 3'-Ribonucleotide phosphohydrolase (EC 3.1.3.31, 3.1.3.6), encoded by MetaCyc_GHG7_3939_MONOMER.
- H2O + a nucleoside monophosphate ⇌ ribonucleoside + phosphate in the intracellular. 5'-ribonucleotide phosphohydrolase (EC 3.1.3.31, 3.1.3.5), encoded by MetaCyc_GHG7_2932_MONOMER or MetaCyc_GHG7_3458_MONOMER or MetaCyc_GHG7_3917_MONOMER.
- H(+) + ATP + ribonucleoside diphosphate ⇌ ribonucleoside triphosphate + ADP in the intracellular. ATP:nucleoside-diphosphate phosphotransferase (EC 2.7.4.6), encoded by MetaCyc_GHG7_1477_MONOMER.
- H2O + ribonucleoside triphosphate ⇌ 2 H(+) + ribonucleoside diphosphate + phosphate in the intracellular. NTP phosphohydrolase (EC 3.6.1.15, 3.6.4.13), encoded by MetaCyc_GHG7_4296_MONOMER.
- ribonucleoside diphosphate + an uncharged tRNA ⇌ a tRNA precursor with a short 3' extension + phosphate in the intracellular. MNXR38000_i (EC 2.7.7.56), encoded by MetaCyc_GHG7_4297_MONOMER.
- a tRNA precursor with a 5' extension and a short 3' extension ⇌ a single-stranded RNA + a tRNA precursor with a short 3' extension in the intracellular. MNXR19665_i (EC 3.1.26.5), encoded by MetaCyc_GHG7_4251_MONOMER or MetaCyc_GHG7_5265_MONOMER.
- a tRNA precursor with a 5' extension ⇌ a single-stranded RNA + an uncharged tRNA in the intracellular. MNXR24308_i (EC 3.1.26.5), encoded by MetaCyc_GHG7_4251_MONOMER or MetaCyc_GHG7_5265_MONOMER.
- RNase E mRNA processing substrate ⇌ RNase E processing product mRNA + a single-stranded RNA in the intracellular. MNXR24321_i (EC 3.1.26.12), encoded by MetaCyc_GHG7_4251_MONOMER.
- RNase E degradation substrate mRNA ⇌ a single-stranded RNA in the intracellular. MNXR19661_i (EC 3.1.26.12), encoded by MetaCyc_GHG7_4251_MONOMER.
- 5S rRNA + 2 a single-stranded RNA ⇌ 9S rRNA in the intracellular. MNXR24322_i (EC 3.1.26.12), encoded by MetaCyc_GHG7_4251_MONOMER.
- RNase G degradation substrate mRNA ⇌ 2 a single-stranded RNA in the intracellular. MNXR24323_i (EC 3.1.26.12), encoded by MetaCyc_GHG7_4251_MONOMER.
- RNase III mRNA processing substrate ⇌ RNase III processing product mRNA + 2 a single-stranded RNA in the intracellular. MNXR19663_i (EC 3.1.26.3), encoded by MetaCyc_GHG7_4251_MONOMER or MetaCyc_GHG7_3671_MONOMER or MetaCyc_GHG7_3672_MONOMER.
- a tRNA precursor with a short 3' extension ⇌ an uncharged tRNA + a nucleoside monophosphate in the intracellular. MNXR38002_i (EC 3.1.13.5), no gene assigned.
- a tRNA precursor with a 5' extension and a short 3' extension ⇌ a tRNA precursor with a 5' extension + a nucleoside monophosphate in the intracellular. MNXR38001_i (EC 3.1.13.5), no gene assigned.
- a tRNA precursor with a 5' extension and a long 3' trailer ⇌ a tRNA precursor with a 5' extension + a nucleoside monophosphate in the intracellular. MNXR37944_i (EC 3.1.13.1), no gene assigned.
- ribonucleoside diphosphate + a tRNA precursor with a 5' extension ⇌ a tRNA precursor with a 5' extension and a short 3' extension + phosphate in the intracellular. MNXR37999_i (EC 2.7.7.56), encoded by MetaCyc_GHG7_4297_MONOMER.
- a polycistronic tRNA precursor ⇌ a tRNA precursor with a 5' extension and a short 3' extension + a polycistronic tRNA precursor in the intracellular. MNXR24313_i (EC 3.1.26.12), encoded by MetaCyc_GHG7_4251_MONOMER.
- a tRNA precursor with a 5' extension and a long 3' trailer ⇌ a tRNA precursor with a 5' extension and a short 3' extension + a nucleoside monophosphate in the intracellular. MNXR37998_i (EC 3.1.13.1), encoded by MetaCyc_GHG7_4251_MONOMER.
- H2O + a RNA-DNA hybrid ⇌ DNA + a nucleoside monophosphate in the intracellular. MNXR61655_i (EC 3.1.26.4), encoded by MetaCyc_GHG7_1546_MONOMER or MetaCyc_GHG7_3659_MONOMER or MetaCyc_GHG7_4363_MONOMER.
- H2O + single-stranded DNA ⇌ a single-stranded oligodeoxyribonucleotide + a nucleoside monophosphate in the intracellular. MNXR61637_i (EC 3.1.11.6), encoded by MetaCyc_GHG7_3993_MONOMER or MetaCyc_GHG7_3994_MONOMER.
- RNase R degradation substrate RNA: + H2O ⇌ a nucleoside monophosphate + a diribonucleotide: in the intracellular. RXN0-7023, encoded by MetaCyc_GHG7_4898_MONOMER.
- a nucleoside monophosphate ⇌ RNase II degradation substrate mRNA in the intracellular. MNXR36848_i (EC 3.1.13.1), encoded by MetaCyc_GHG7_4251_MONOMER.
- DNA ⇌ DNA + a nucleoside monophosphate in the intracellular. MNXR36846_i (EC 3.1.11.2), encoded by MetaCyc_GHG7_3559_MONOMER.
- 2'-deoxyribonucleoside triphosphate + DNA ⇌ diphosphate(3-) + DNA in the intracellular. Deoxynucleoside triphosphate:DNA deoxynucleotidyltransferase (EC 2.7.7.31, 2.7.7.49, 2.7.7.7), encoded by MetaCyc_GHG7_5454_MONOMER or MetaCyc_GHG7_1504_MONOMER or MetaCyc_GHG7_4131_MONOMER or MetaCyc_GHG7_5277_MONOMER or MetaCyc_GHG7_5567_MONOMER or MetaCyc_GHG7_2_MONOMER or MetaCyc_GHG7_24_MONOMER or MetaCyc_GHG7_36_MONOMER or MetaCyc_GHG7_2500_MONOMER or MetaCyc_GHG7_3382_MONOMER or MetaCyc_GHG7_3640_MONOMER or MetaCyc_GHG7_3958_MONOMER or MetaCyc_GHG7_4391_MONOMER or MetaCyc_GHG7_4408_MONOMER.